Carotenoid biosynthesis in [Bacteroides] sp. CAG:545 (metagenomic species pangenome msp_0327)
Subsystem of Gut microbiome atlas model msp_0327, a genome-scale metabolic model of [Bacteroides] sp. CAG:545 (metagenomic species pangenome msp_0327). It holds 5 reactions.
The model file names no subsystems; reactions are grouped by the subsystem or pathway that their identifiers have in BiGG, VMH, KEGG or MetaCyc, so a group may be only a fragment of its pathway.

reaction | equation | compartment | EC | gene rule | PMID
rxn07352 | S-Adenosyl-L-methionine + 3,4-Dehydrorhodopin -> S-Adenosyl-homocysteine + H+ + Anhydrorhodovibrin | cytosol | 2.1.1.- | - | -
rxn07355 | S-Adenosyl-L-methionine + Hydroxyspirilloxanthin -> S-Adenosyl-homocysteine + H+ + Spirilloxanthin | cytosol | 2.1.1.- | - | -
rxn07358 | S-Adenosyl-L-methionine + Rhodopin -> S-Adenosyl-homocysteine + H+ + 3,4-Dihydroanhydrorhodovibrin | cytosol | 2.1.1.- | - | -
rxn07360 | S-Adenosyl-L-methionine + 3',4'-Dihydrorhodovibrin -> S-Adenosyl-homocysteine + H+ + 3,4,3',4'-Tetrahydrospirilloxanthin | cytosol | 2.1.1.- | - | -
rxn07366 | S-Adenosyl-L-methionine + Demethylspheroidene -> S-Adenosyl-homocysteine + H+ + Spheroidene | cytosol | 2.1.1.- | - | -